AGORA2 Enterococcus faecalis TX4248: Vitamin A metabolism
Organism: Enterococcus faecalis TX4248
4 reactions and 8 genes.

- Nicotinamide adenine dinucleotide + All-trans-Retinol ⇌ proton + Nicotinamide adenine dinucleotide - reduced + All-trans-Retinal in the cytosol. Retinol Dehydrogenase (All-Trans) (EC 1.1.1.1, 1.1.1.105), encoded by HMPREF9498_RS04410 or WP_002365378.1 or HMPREF9498_RS18340 or WP_002357501.1 or HMPREF9498_RS11320.
- All-trans-Retinol ⇌ 11-cis-retinol in the cytosol. Retinol Isomerase (11-Cis) (EC 5.2.1.7), encoded by WP_002360035.1.
- Palmitoyl-CoA (n-C16:0CoA) + 11-cis-retinol ⇌ 11-Cis-Retinyl-Palmitate + Coenzyme A in the cytosol. Long-Chain-Alcohol O-Fatty-Acyltransferase (EC 2.3.1.75, 2.3.1.76, 2.3.1.135), encoded by WP_002355836.1 or HMPREF9498_RS04655.
- Acyl coenzyme A + All-trans-Retinol ⇌ Retinyl Ester + Coenzyme A + proton in the cytosol. Acyl-CoA:retinol O-acyltransferase, encoded by WP_002355836.1 or HMPREF9498_RS04655.

Genes: WP_002355836.1, HMPREF9498_RS04655, HMPREF9498_RS04410, WP_002365378.1, HMPREF9498_RS18340, WP_002357501.1, HMPREF9498_RS11320, WP_002360035.1